One subsystem of uh2_transposed_filled_constrained (YahyaFarooqi/AntiGEM), a genome-scale metabolic model of Bacillus subtilis subsp. subtilis str. 168: 17 reactions and 10 genes.
The model file names no subsystems; reactions are grouped by the subsystem or pathway that their identifiers have in BiGG, VMH, KEGG or MetaCyc, so a group may be only a fragment of its pathway.

reaction | equation | compartment | EC | gene rule | PMID
Acetyl-CoA C-acyltransferase (butanoyl-CoA) (r) | Acetyl-CoA + Butanoyl-CoA <-> 3-Oxohexanoyl-CoA + CoA | cytosol | 2.3.1.9, 2.3.1.16 | fadA | -
3-hydroxyacyl-CoA dehydrogenase (3-oxohexanoyl-CoA) | 3-Oxohexanoyl-CoA + H+ + NADH <-> (S)-3-Hydroxyhexanoyl-CoA + NAD+ | cytosol | 1.1.1.35, 1.1.1.211 | fadN | -
3-hydroxyacyl-CoA dehydratase (3-hydroxyhexanoyl-CoA) | (S)-3-Hydroxyhexanoyl-CoA <-> H2O + Trans-Hex-2-enoyl-CoA | cytosol | 4.2.1.17, 4.2.1.74 | fadB or ldeF | -
Acetyl-CoA C-acyltransferase (hexanoyl-CoA) (r) | Acetyl-CoA + Hexanoyl-CoA (n-C6:0CoA) <-> 3-Oxooctanoyl-CoA + CoA | cytosol | 2.3.1.9 | fadA | -
3-hydroxyacyl-CoA dehydrogenase (3-oxooctanoyl-CoA) | 3-Oxooctanoyl-CoA + H+ + NADH <-> (S)-3-Hydroxyoctanoyl-CoA + NAD+ | cytosol | 1.1.1.35, 1.1.1.211 | fadN | -
3-hydroxyacyl-CoA dehydratase (3-hydroxyoctanoyl-CoA) | (S)-3-Hydroxyoctanoyl-CoA <-> H2O + Trans-Oct-2-enoyl-CoA | cytosol | 4.2.1.17, 4.2.1.74 | ldeF or fadB | -
Acetyl-CoA C-acyltransferase (octanoyl-CoA) (r) | Acetyl-CoA + Octanoyl-CoA (n-C8:0CoA) <-> 3-Oxodecanoyl-CoA + CoA | cytosol | 2.3.1.9, 2.3.1.16 | fadA | -
3-hydroxyacyl-CoA dehydrogenase (3-oxodecanoyl-CoA) | 3-Oxodecanoyl-CoA + H+ + NADH <-> (S)-3-Hydroxydecanoyl-CoA + NAD+ | cytosol | 1.1.1.35, 1.1.1.211 | fadN | -
3-hydroxyacyl-CoA dehydratase (3-hydroxydecanoyl-CoA) | (S)-3-Hydroxydecanoyl-CoA <-> Trans-Dec-2-enoyl-CoA + H2O | cytosol | 4.2.1.17, 4.2.1.74 | ldeF or fadB | -
Acetyl-CoA C-acyltransferase (tetradecanoyl-CoA) (r) | Acetyl-CoA + Tetradecanoyl-CoA (n-C14:0CoA) <-> 3-Oxohexadecanoyl-CoA + CoA | cytosol | 2.3.1.9, 2.3.1.16, 2.3.1.155 | fadA | -
3-hydroxyacyl-CoA dehydrogenase (3-oxohexadecanoyl-CoA) | 3-Oxohexadecanoyl-CoA + H+ + NADH <-> (S)-3-Hydroxyhexadecanoyl-CoA + NAD+ | cytosol | 1.1.1.35, 1.1.1.211 | fadN | -
3-hydroxyacyl-CoA dehydratase (3-hydroxyhexadecanoyl-CoA) | (S)-3-Hydroxyhexadecanoyl-CoA <-> H2O + Trans-Hexadec-2-enoyl-CoA | cytosol | 4.2.1.17, 4.2.1.74 | ldeF or fadB | -
Acetyl-CoA C-acetyltransferase | 2 Acetyl-CoA <-> Acetoacetyl-CoA + CoA | cytosol | 2.3.1.9 | mmgA | -
Acetyl-CoA carboxylase | Acetyl-CoA + ATP + Bicarbonate -> ADP + H+ + Malonyl CoA + Phosphate | cytosol | 6.4.1.2 | accA and accD and accB and accC and birA | -
3-hydroxyacyl-CoA dehydrogenase (3-oxododecanoyl-CoA) | 3-Oxododecanoyl-CoA + H+ + NADH <-> (S)-3-Hydroxydodecanoyl-CoA + NAD+ | cytosol | 1.1.1.35, 1.1.1.211 | fadN | -
3-hydroxyacyl-CoA dehydrogenase (3-oxotetradecanoyl-CoA) | 3-Oxotetradecanoyl-CoA + H+ + NADH <-> (S)-3-Hydroxytetradecanoyl-CoA + NAD+ | cytosol | 1.1.1.35, 1.1.1.211 | fadN | -
3-hydroxyacyl-CoA dehydratase (3-hydroxytetradecanoyl-CoA) | (S)-3-Hydroxytetradecanoyl-CoA <-> H2O + Trans-Tetradec-2-enoyl-CoA | cytosol | 4.2.1.17, 4.2.1.74 | ldeF or fadB | -

Genes: fadA, mmgA, accA, accD, accB, accC, birA, fadN, fadB, ldeF

Subsystem: Membrane Lipid Metabolism